One subsystem of Model Exported from COBRA Toolbox (Porthmeus/MeMoMe), a genome-scale metabolic model of an organism or community that the file does not name: 5 reactions.

- L-Histidine → NH3 + Urocanate in the cytosol. L-Histidine ammonia-lyase (EC 4.3.1.3), no gene assigned.
- 4-Imidazolone-5-propanoate ⇌ H2O + Urocanate in the cytosol. 4,5-Dihydro-4-oxo-5-imidazolepropanoate hydro-lyase (EC 4.2.1.49), no gene assigned.
- H2O + 4-Imidazolone-5-propanoate → N-Formimino-L-glutamate in the cytosol. 4-imidazolone-5-propanoate amidohydrolase (EC 3.5.2.7), no gene assigned.
- L-Glutamate + 5-Formiminotetrahydrofolate ⇌ Tetrahydrofolate + N-Formimino-L-glutamate in the cytosol. 5-Formiminotetrahydrofolate:L-glutamate N-formiminotransferase (EC 2.1.2.5), no gene assigned.
- NH3 + 5-10-Methenyltetrahydrofolate → 2 H+ + 5-Formiminotetrahydrofolate in the cytosol. 5-Formiminotetrahydrofolate ammonia-lyase (cyclizing) (EC 4.3.1.4), no gene assigned.

Subsystem: (19) L-histidine degradation